One subsystem of ModelinRefCondition_gmp (SystemsBioinformatics/cbmpy), a genome-scale metabolic model of an organism or community that the file does not name: 10 reactions.
The model file names no subsystems; reactions are grouped by the subsystem or pathway that their identifiers have in BiGG, VMH, KEGG or MetaCyc, so a group may be only a fragment of its pathway.

- H+ + UDPglucose + Sulfite -> H2O + UDP-6-sulfoquinovose in the cytosol. UDP-6-sulfo-6-deoxyglucose sulfohydrolase (EC 3.13.1.1), no gene assigned.
- H2O + 1,2-Diacyl-sn-glycerol (dioctadec-9-12-dienoyl, n-C18_2) + UDP-6-sulfoquinovose -> H+ + UDP + Sulfoquinovosyldiacylglycerol (n-C18_2) in the cytosol. sulfoquinovosyltransferase  (n-C18_2), no gene assigned.
- H2O + 1,2-Diacyl-sn-glycerol (dioctadecanoyl, n-C18_0) + UDP-6-sulfoquinovose -> H+ + UDP + Sulfoquinovosyldiacylglycerol (n-C18_0) in the cytosol. sulfoquinovosyltransferase  (n-C18_0), no gene assigned.
- H2O + 1,2-Diacyl-sn-glycerol (dioctadec-9-enoyl, n-C18_1) + UDP-6-sulfoquinovose -> H+ + UDP + Sulfoquinovosyldiacylglycerol (n-C18_1) in the cytosol. sulfoquinovosyltransferase  (n-C18_1), no gene assigned.
- H2O + 1,2-Diacyl-sn-glycerol (dioctadec-6-9-12-15-tetraenoyl, n-C18_4) + UDP-6-sulfoquinovose -> H+ + UDP + Sulfoquinovosyldiacylglycerol (n-C18_4) in the cytosol. sulfoquinovosyltransferase  (n-C18_4), no gene assigned.
- H2O + 1,2-Diacyl-sn-glycerol (dioctadec-9-12-15-trienoyl, n-C18_3) + UDP-6-sulfoquinovose -> H+ + UDP + Sulfoquinovosyldiacylglycerol (n-C18_3) in the cytosol. sulfoquinovosyltransferase  (n-C18_3), no gene assigned.
- H2O + 1,2-Diacyl-sn-glycerol (dihexadec-9-enoyl, n-C16_1) + UDP-6-sulfoquinovose -> H+ + UDP + Sulfoquinovosyldiacylglycerol (n-C16_1) in the cytosol. sulfoquinovosyltransferase  (n-C16_1), no gene assigned.
- H2O + 1,2-Diacyl-sn-glycerol (dihexadecanoyl, n-C16_0) + UDP-6-sulfoquinovose -> H+ + UDP + Sulfoquinovosyldiacylglycerol (n-C16_0) in the cytosol. sulfoquinovosyltransferase  (n-C16_0), no gene assigned.
- H2O + 1,2-Diacyl-sn-glycerol (dioctadec-11-enoyl, n-C18_1) + UDP-6-sulfoquinovose -> H+ + UDP + Sulfoquinovosyldiacylglycerol (n-C18_1) in the cytosol. sulfoquinovosyltransferase  (n-C18_1), no gene assigned.
- H2O + 1,2-Diacyl-sn-glycerol (dioctadec-6-9-12-trienoyl, n-C18_3) + UDP-6-sulfoquinovose -> H+ + UDP + Sulfoquinovosyldiacylglycerol (n-C18_3) in the cytosol. sulfoquinovosyltransferase  (n-C18_3), no gene assigned.

Subsystem: Sulfolipid Biosynthesis